Cellulosilyticum lentocellum DSM 5427 (cgj-tang/MAMBO_MCMC_run): Threonine and Lysine Metabolism
Organism: Cellulosilyticum lentocellum DSM 5427
8 reactions and 10 genes.
The model file names no subsystems; reactions are grouped by the subsystem or pathway that their identifiers have in BiGG, VMH, KEGG or MetaCyc, so a group may be only a fragment of its pathway.

1. diaminopimelate epimerase (DAPE), EC 5.1.1.7
   LL-2,6-Diaminoheptanedioate ⇌ meso-2,6-Diaminoheptanedioate  (cytosol)
   Genes: g.2732.peg.2791 [g211]

2. diaminopimelate decarboxylase (DAPDC), EC 4.1.1.20
   meso-2,6-Diaminoheptanedioate + proton → carbon dioxide + L-lysinium(1+)  (cytosol)
   Genes: g.2732.peg.1449 [g210]

3. Lysine 2,3-aminomutase (EC 5.4.3.2) (LYSAM)
   L-lysinium(1+) ⇌ (3S)-3,6-Diaminohexanoate  (cytosol)
   Genes: g.2732.peg.3395 [g417]

4. lysine decarboxylase (LYSDC), EC 4.1.1.18
   proton + L-lysinium(1+) → 1,5-Diaminopentane + carbon dioxide  (cytosol)
   Genes: g.2732.peg.2333 [g136] or g.2732.peg.3219 [g137]

5. homoserine dehydrogenase (NADPH) (HSDy), EC 1.1.1.3
   L-homoserine + Nicotinamide adenine dinucleotide phosphate ⇌ L-Aspartate 4-semialdehyde + proton + Nicotinamide adenine dinucleotide phosphate - reduced  (cytosol)
   Genes: g.2732.peg.236 [g375] or g.2732.peg.236 [g375]

6. aspartate-semialdehyde dehydrogenase (ASAD), EC 1.2.1.11
   L-Aspartate 4-semialdehyde + Nicotinamide adenine dinucleotide phosphate + hydrogenphosphate ⇌ 4-Phospho-L-aspartate + proton + Nicotinamide adenine dinucleotide phosphate - reduced  (cytosol)
   Genes: g.2732.peg.2907 [g39] or g.2732.peg.3358 [g38] or g.2732.peg.2907 [g39] or g.2732.peg.3358 [g38]

7. homoserine kinase (HSK), EC 2.7.1.39
   ATP + L-homoserine → ADP + proton + O-phosphonato-L-homoserine(2-)  (cytosol)
   Genes: g.2732.peg.512 [g376]

8. threonine synthase (THRS), EC 4.2.3.1
   Water + O-phosphonato-L-homoserine(2-) → hydrogenphosphate + L-threonine  (cytosol)
   Genes: g.2732.peg.1126 [g25]